Path2Models BMID000000140369: Selenocompound metabolism
Organism: Photobacterium profundum SS9
11 reactions and 16 genes.
The model assigns no subsystems; reactions are grouped by the KEGG pathway of their KEGG reaction, so a group may be only a fragment of its pathway. Arrows are two-way because the pipeline did not curate directions.

1. Hydrogen selenide:NADP+ oxidoreductase, EC 1.8.1.2, 1.8.1.9
   2 H(+) + 3 H2O + 3 NADP(+) + hydrogen selenide ⇌ 5 H(+) + selenous acid + 3 NADPH  (intracellular)
   Genes: PBPRA1159 or PBPRB1551

2. selenite:reduced acceptor oxidoreductase, EC 1.97.1.9
   selenic acid + AH2 ⇌ selenous acid + H2O + an oxidized electron acceptor  (intracellular)
   Genes: PBPRA1932 or PBPRA1933 or PBPRA1943

3. ATP:selenide, water phosphotransferase, EC 2.7.9.3
   H2O + ATP + hydrogen selenide ⇌ H(+) + selenophosphate + AMP + phosphate  (intracellular)
   Genes: PBPRA2592 or PBPRB1545

4. selenophosphate:L-seryl-tRNASec selenium transferase, EC 2.9.1.1
   H(+) + phosphate + L-selenocysteinyl-tRNA(Sec) ⇌ selenophosphate + L-seryl-tRNA(Sec)  (intracellular)
   Genes: PBPRB1540

5. ATP:selenate adenylyltransferase, EC 2.7.7.4
   2 H(+) + selenic acid + ATP ⇌ 2 H(+) + diphosphate(3-) + adenosine 5'-phosphoselenate  (intracellular)
   Genes: PBPRA3310 or PBPRA3311

6. Selenomethionine:tRNAMet ligase (AMP-forming), EC 6.1.1.10
   diphosphate(3-) + AMP + Sem-tRNA(Met) ⇌ L-selenomethionine + ATP + tRNA(Met)  (intracellular)
   Genes: PBPRA1168

7. 5-methyltetrahydropteroyltri-L-glutamate:L-selenohomocysteine Se-methyltransferase, EC 2.1.1.13, 2.1.1.14
   5 H(+) + L-selenomethionine + tetrahydropteroyltri-L-glutamate(4-) ⇌ 5 H(+) + selenohomocysteine + 5-methyltetrahydropteroyltri-L-glutamate(4-)  (intracellular)
   Genes: PBPRA1379 or PBPRA3294

8. Selenocystathionine L-homocysteine-lyase (deaminating), EC 4.4.1.8
   2 H(+) + NH4(+) + pyruvate + selenohomocysteine ⇌ 2 H(+) + L-selenocystathionine + H2O  (intracellular)
   Genes: PBPRA2148 or PBPRB0454

9. O-phosphorylhomoserine:selenocysteine Se-(3-amino-3-carboxypropyl)transferase, EC 2.5.1.-, 2.5.1.48
   H(+) + O-phosphonato-L-homoserine(2-) + L-selenocysteine zwitterion ⇌ H(+) + L-selenocystathionine + phosphate  (intracellular)
   Genes: PBPRA0261

10. O4-succinyl-L-homoserine:L-selenocysteine Se-(3-amino-3-carboxypropyl)transferase, EC 2.5.1.48
   H(+) + L-selenocystathionine + succinate(2-) ⇌ L-selenocysteine zwitterion + O-succinyl-L-homoserinate(1-)  (intracellular)
   Genes: PBPRA0261

11. methaneselenol:NADP+ oxidoreductase, EC 1.8.1.9
   2 H2O + 2 NADP(+) + methylselenol ⇌ 2 H(+) + Methylselenic acid + 2 NADPH  (intracellular)
   Genes: PBPRA1159 or PBPRB1551

Genes: PBPRA1159, PBPRB1551, PBPRA2592, PBPRB1545, PBPRA1168, PBPRA1932, PBPRA1933, PBPRA1943, PBPRA0261, PBPRA3310, PBPRA3311, PBPRB1540, PBPRA2148, PBPRB0454, PBPRA1379, PBPRA3294